One subsystem of AGORA2 Pseudomonas aeruginosa PA45, a genome-scale metabolic model of Pseudomonas aeruginosa PA45, version 2.01: 20 reactions and 52 genes.
Reactions are grouped by the subsystem they have in other AGORA2 strains.

1. 5-Hydroxy-L-Tryptophan Decarboxy-Lyase, EC 4.1.1.28
   5-hydroxy-L-tryptophan + H+ → CO2 + Serotonin  (cytoplasm)
   Genes: H734_RS14805 or WP_003103713.1
   MetaNetX MNXR95078

2. 5-Hydroxyindoleacetaldehyde:Oxygen Oxidoreductase, EC 1.2.3.1
   (5-hydroxyindol-3-yl)acetaldehyde + H2O + O2 → 5-Hydroxyindoleacetate + Hydrogen peroxide + H+  (cytoplasm)
   Genes: WP_003106770.1
   MetaNetX MNXR95080

3. 5-Hydroxykynurenamine Decarboxy-Lyase, EC 4.1.1.28
   5-hydroxykynurenine + H+ → 5-Hydroxykynurenamine + CO2  (cytoplasm)
   Genes: WP_003103713.1 or H734_RS14805
   MetaNetX MNXR279

4. Acetyl Coenzyme A C-Acetyltransferase, EC 2.3.1.9
   2 Acetyl-CoA ⇌ Acetoacetyl-CoA + CoA  (cytoplasm)
   Genes: H734_RS04050 or H734_RS22740 or H734_RS08385 or H734_RS05420 or H734_RS13625 or WP_003113978.1 or H734_RS16045 or H734_RS11355 or H734_RS10980 or WP_003121716.1 or WP_003453610.1 or H734_RS10980 or H734_RS11355 or H734_RS16045 or H734_RS13625 or WP_003087747.1 or H734_RS14315 or H734_RS00395 or WP_003102299.1 or WP_003102247.1 or H734_RS08385 or H734_RS22740 or H734_RS04050
   Rhea 21039; KEGG R00238; MetaNetX MNXR95194

5. anthranilate synthase, EC 4.1.3.27
   chorismate + L-glutamine → anthranilate + L-glutamate + H+ + Pyruvate  (cytoplasm)
   Genes: 1295076.3.44_1.peg or 1295076.3.45_2.peg or 1295076.3.6037_1.peg or 1295076.3.6058_2.peg
   MetaNetX MNXR32743

6. anthranilate phosphoribosyltransferase, EC 2.4.2.18
   anthranilate + 5-Phospho-alpha-D-ribose 1-diphosphate → Diphosphate + N-(5-Phospho-D-ribosyl)anthranilate  (cytoplasm)
   Genes: 1295076.3.6059_5.peg
   MetaNetX MNXR68365

7. phosphoribosylanthranilate isomerase, EC 5.3.1.24
   N-(5-Phospho-D-ribosyl)anthranilate ⇌ 1-(2-Carboxyphenylamino)-1-deoxy-D-ribulose 5-phosphate  (cytoplasm)
   Genes: 1295076.3.2396_6.peg
   MetaNetX MNXR4422

8. indole-3-glycerol-phosphate synthase, EC 4.1.1.48
   1-(2-Carboxyphenylamino)-1-deoxy-D-ribulose 5-phosphate + H+ → C-(3-Indolyl)-glycerol 3-phosphate + CO2 + H2O  (cytoplasm)
   Genes: 1295076.3.6060_9.peg
   MetaNetX MNXR3091

9. tryptophan synthase (indoleglycerol phosphate), EC 4.2.1.20
   C-(3-Indolyl)-glycerol 3-phosphate + L-serine → Glyceraldehyde 3-phosphate + H2O + L-tryptophan  (cytoplasm)
   Genes: 1295076.3.5428_10.peg or 1295076.3.5429_11.peg
   MetaNetX MNXR7565

10. (1S,2R)-1-C-(indol-3-yl)glycerol 3-phosphate, EC 4.2.1.20
   C-(3-Indolyl)-glycerol 3-phosphate ⇌ Glyceraldehyde 3-phosphate + Indole  (cytoplasm)
   Genes: (H734_RS27040 and H734_RS27035) or H734_RS25150
   MetaNetX MNXR9546

11. tryptophan synthase (indole), EC 4.2.1.122, 4.2.1.20
   Indole + L-serine → H2O + L-tryptophan  (cytoplasm)
   Genes: (H734_RS27040 and H734_RS27035) or H734_RS25150

12. L-Tryptophan Decarboxy-Lyase, EC 4.1.1.28
   H+ + L-tryptophan → CO2 + Tryptamine  (cytoplasm)
   Genes: H734_RS14805 or WP_003103713.1
   Rhea 30342; KEGG R00685; MetaNetX MNXR101250

13. L-Tryptophan:Oxygen 2, 3-Oxidoreductase (Decyclizing), EC 1.13.11.11, 1.13.11.52
   O2 + L-tryptophan → N-formyl-L-kynurenine  (cytoplasm)
   Genes: H734_RS08515 or WP_003451554.1 or H734_RS08515 or WP_003451554.1
   KEGG R00678; MetaNetX MNXR104944

14. N-Formyl-L-Kynurenine Amidohydrolase, EC 3.5.1.9
   N-formyl-L-kynurenine + H2O → L-kynurenine + Formate + H+  (cytoplasm)
   Genes: H734_RS05825
   Rhea 13012; KEGG R01959; MetaNetX MNXR99596

15. anthranilate synthase 2, EC 4.1.3.27
   chorismate + Ammonium → anthranilate + H2O + H+ + Pyruvate  (cytoplasm)
   Genes: ((H734_RS30130 or H734_RS00315) and (H734_RS00310 or H734_RS30020)) or WP_003103044.1 or H734_RS18525
   MetaNetX MNXR81688

16. 5-(2-Formylethyl)-4,6-dihydroxypicolinate: NADP+ Oxidoreductase
   5-(beta-Formylethyl)-4,6-dihydroxypicolinate + H2O + NADP+ ⇌ 5-(beta-Carboxyethyl)-4,6-dihydroxypicolinate + 2 H+ + NADPH  (cytoplasm)
   Genes: WP_003111187.1 or H734_RS12875 or H734_RS11900

17. 5-(2-Formylethyl)-4,6-dihydroxypicolinate: NAD+ Oxidoreductase
   5-(beta-Formylethyl)-4,6-dihydroxypicolinate + H2O + NAD+ ⇌ 5-(beta-Carboxyethyl)-4,6-dihydroxypicolinate + 2 H+ + NADH  (cytoplasm)
   Genes: WP_003111187.1 or H734_RS12875 or H734_RS11900

18. 3-Hydroxy-L-Kynurenine Hydrolase, EC 3.7.1.3
   H2O + 3-hydroxy-L-kynurenine → 3-hydroxyanthranilate + L-alanine  (cytoplasm)
   Genes: H734_RS05820
   Rhea 25146; KEGG R02668; MetaNetX MNXR100656

19. Catalase, EC 1.11.1.6
   2 3-hydroxyanthranilate + 4 O2 → Cinnavalininate + 2 Hydrogen peroxide + 4 H+ + 2 superoxide  (cytoplasm)
   Genes: H734_RS30470 or WP_003103909.1 or H734_RS06185 or H734_RS21830 or H734_RS05115 or WP_003094881.1
   KEGG R02670

20. Picolinic Acid Decarboxylase, EC 4.1.1.45
   cis,cis-2-amino-3-(3-oxoprop-1-enyl)but-2-enedioate + H+ → 2-aminomuconate 6-semialdehyde(1-) + CO2  (cytoplasm)
   Genes: WP_003100068.1 or H734_RS07030
   Rhea 16560; KEGG R04323; MetaNetX MNXR102410

Genes: H734_RS14805, WP_003103713.1, WP_003106770.1, H734_RS04050, H734_RS22740, H734_RS08385, H734_RS05420, H734_RS13625, WP_003113978.1, H734_RS16045, H734_RS11355, H734_RS10980, WP_003121716.1, WP_003453610.1, WP_003087747.1, H734_RS14315, H734_RS00395, WP_003102299.1, WP_003102247.1, 1295076.3.6059_5.peg, 1295076.3.44_1.peg, 1295076.3.45_2.peg, 1295076.3.6037_1.peg, 1295076.3.6058_2.peg, H734_RS30130, H734_RS00315, H734_RS00310, H734_RS30020, WP_003103044.1, H734_RS18525, WP_003111187.1, H734_RS12875, H734_RS11900, H734_RS05825, H734_RS05820, H734_RS30470, WP_003103909.1, H734_RS06185, H734_RS21830, H734_RS05115, WP_003094881.1, 1295076.3.6060_9.peg, WP_003100068.1, H734_RS07030, 1295076.3.2396_6.peg, H734_RS08515, WP_003451554.1, 1295076.3.5428_10.peg, 1295076.3.5429_11.peg, H734_RS27040, H734_RS27035, H734_RS25150

Subsystem: Tryptophan metabolism